Alanine, aspartate and glutamate metabolism in an organism or community that the file does not name
Subsystem of iQY1018 (faepimnipa/GEMs_bacteria), a genome-scale metabolic model of an organism or community that the file does not name. It holds 18 reactions and 33 genes.
The model file names no subsystems; reactions are grouped by the subsystem or pathway that their identifiers have in BiGG, VMH, KEGG or MetaCyc, so a group may be only a fragment of its pathway.

reaction | equation | compartment | EC | gene rule | PMID
L-1-Pyrroline-5-carboxylate:NAD+ oxidoreductase | 2 H2O + NAD + 1-Pyrroline-5-carboxylate => NADH + L-Glutamate + H+ | cytosol | 1.5.1.12 | PST_1242 | -
L-glutamate:NAD+ oxidoreductase (transaminating) | NAD + 2 L-Glutamate => NADH + 2-Oxoglutarate + L-Glutamine + H+ | cytosol | - | PST_2676 | -
L-Alanine:2-oxoglutarate aminotransferase | 2-Oxoglutarate + L-Alanine <=> Pyruvate + L-Glutamate | cytosol | 2.6.1.2 | PST_2537 or PST_2537 | -
L-Glutamate:ammonia ligase (ADP-forming) | ATP + NH3 + L-Glutamate => ADP + Phosphate + L-Glutamine + H+ | cytosol | 6.3.1.2 | PST_1993 or PST_0353 or PST_0063 or PST_0065 | -
L-Glutamine:D-fructose-6-phosphate aminotransferase (hexose | L-Glutamine + D-fructose-6-phosphate <=> L-Glutamate + D-Glucosamine phosphate | cytosol | 2.6.1.16 | PST_4186 | -
L-Aspartate:2-oxoglutarate aminotransferase | 2-Oxoglutarate + L-Aspartate <=> L-Glutamate + Oxaloacetate | cytosol | 2.6.1.1 | PST_3743 or PST_2599 or PST_2335 or PST_2731 or PST_3564 | -
L-Glutamate:NADP+ oxidoreductase (deaminating) | H2O + NADP + L-Glutamate <=> NADPH + NH3 + 2-Oxoglutarate + H+ | cytosol | 1.4.1.4 | PST_0934 | -
L-Glutamate:NADP+ oxidoreductase (transaminating) | NADPH + 2-Oxoglutarate + L-Glutamine + H+ => NADP + 2 L-Glutamate | cytosol | 1.4.1.13 | (PST_0562 or PST_1189) and (PST_0561 or PST_3128 or PST_1736 or PST_1168 or PST_0833) | -
4-Aminobutanoate:2-oxoglutarate aminotransferase | 2-Oxoglutarate + GABA <=> L-Glutamate + 4-Oxobutanoate | cytosol | 2.6.1.19 | PST_0741 | -
L-Glutamate:NAD+ oxidoreductase (deaminating) | H2O + NAD + L-Glutamate <=> NADH + NH3 + 2-Oxoglutarate + H+ | cytosol | 1.4.1.4 | PST_2393 or PST_0934 | -
L-Glutamine amidohydrolase | H2O + L-Glutamine => NH3 + L-Glutamate | cytosol | 6.3.5.5 | PST_0190 | -
L-aspartate:L-glutamine amido-ligase (AMP-forming) | H2O + ATP + L-Aspartate + L-Glutamine => PPi + AMP + L-Glutamate + L-Asparagine + 2 H+ | cytosol | 6.3.5.4 | PST_1440 | -
L-Asparagine amidohydrolase | H2O + L-Asparagine => NH3 + L-Aspartate | cytosol | 3.5.1.1, 3.5.1.38 | PST_0193 or PST_0193 | -
L-Aspartic acid:oxygen oxidoreductase (deaminating) | H2O + O2 + L-Aspartate => NH3 + H2O2 + Oxaloacetate | cytosol | 1.4.3.2 | PST_1222 | -
L-Citrulline:L-aspartate ligase (AMP-forming) | ATP + L-Aspartate + Citrulline <=> PPi + AMP + L-Argininosuccinate + 2 H+ | cytosol | 6.3.4.5 | PST_1203 | -
N-(L-Argininosuccinate) arginie-lyase | L-Argininosuccinate <=> L-Arginine + Fumarate | cytosol | 4.3.2.1 | PST_0521 | -
L-Aspartate ammonia-lyase | L-Aspartate => NH3 + Fumarate | cytosol | 4.3.1.1 | PST_0197 | -
Acetamide amidohydrolase | H2O + Acetamide => NH3 + Acetate | cytosol | 3.5.1.4 | PST_1022 or PST_3024 or PST_0061 | -